One subsystem of Path2Models BMID000000141143, a genome-scale metabolic model of Salmonella typhimurium (strain LT2 / SGSC1412 / ATCC 700720): 21 reactions and 37 genes.
The model assigns no subsystems; reactions are grouped by the KEGG pathway of their KEGG reaction, so a group may be only a fragment of its pathway. Arrows are two-way because the pipeline did not curate directions.

1. L-Glutamate:ammonia ligase (ADP-forming), EC 6.3.1.2
   H(+) + L-glutamine zwitterion + ADP + phosphate <=> NH4(+) + ATP + L-glutamate  (intracellular)
   Genes: glnA [STM4007] or yneH [STM1525] or MetaCyc_GH9O_4960_MONOMER

2. L-Glutamate:NADP+ oxidoreductase (transaminating), EC 1.4.1.13
   H(+) + 2-oxoglutarate + L-glutamine zwitterion + NADPH <=> NADP(+) + 2 L-glutamate  (intracellular)
   Genes: gltB [STM3330] or gltD [STM3331] or aspC [STM0998] or gdhA [STM1299] or STM1795 or asnB [STM0680] or MetaCyc_GH9O_4143_MONOMER or MetaCyc_GH9O_4144_MONOMER

3. L-glutamate:NAD+ oxidoreductase (transaminating), EC 1.4.1.14
   H(+) + NADH(2-) + 2-oxoglutarate + L-glutamine zwitterion <=> NAD(+) + 2 L-glutamate  (intracellular)
   Genes: gltB [STM3330] or gltD [STM3331] or aspC [STM0998] or gdhA [STM1299] or STM1795 or asnB [STM0680] or MetaCyc_GH9O_4143_MONOMER or MetaCyc_GH9O_4144_MONOMER

4. L-glutamate:NAD+ oxidoreductase (deaminating), EC 1.4.1.2, 1.4.1.3, 1.4.1.4
   H2O + NAD(+) + L-glutamate <=> H(+) + NADH(2-) + NH4(+) + 2-oxoglutarate  (intracellular)
   Genes: STM1795 or gdhA [STM1299] or aspC [STM0998] or gltB [STM3330] or gltD [STM3331] or MetaCyc_GH9O_2041_MONOMER

5. L-Glutamate:NADP+ oxidoreductase (deaminating), EC 1.4.1.13, 1.4.1.2, 1.4.1.3, 1.4.1.4
   H2O + NADP(+) + L-glutamate <=> H(+) + NH4(+) + 2-oxoglutarate + NADPH  (intracellular)
   Genes: STM1795 or gdhA [STM1299] or aspC [STM0998] or gltB [STM3330] or gltD [STM3331] or MetaCyc_GH9O_2041_MONOMER or MetaCyc_GH9O_4143_MONOMER or MetaCyc_GH9O_4144_MONOMER

6. L-glutamate:ferredoxin oxidoreductase (transaminating), EC 1.4.7.1
   2 H(+) + 2 reduced ferredoxin + 2-oxoglutarate + L-glutamine zwitterion <=> 2 oxidized ferredoxin + 2 L-glutamate  (intracellular)
   Genes: MetaCyc_GH9O_4143_MONOMER or MetaCyc_GH9O_4144_MONOMER

7. nitrite:ferredoxin oxidoreductase, EC 1.7.7.2
   nitrite + 2 oxidized ferredoxin + H2O <=> 2 reduced ferredoxin + nitrate  (intracellular)
   Genes: narZ [STM1577] or narY [STM1578] or narW [STM1579] or narV [STM1580] or narI [STM1761] or narJ [STM1762] or narH [STM1763] or narG [STM1764] or napB [STM2256] or napA [STM2259] or MetaCyc_GH9O_731_MONOMER

8. reduced ferredoxin:dinitrogen oxidoreductase (ATP-hydrolysing), EC 1.18.6.1
   8 H(+) + 8 reduced ferredoxin + 16 H2O + 16 ATP + dinitrogen <=> 2 NH4(+) + 8 oxidized ferredoxin + 16 ADP + 16 phosphate + H2  (intracellular)
   Genes: fldA [STM0694]

9. Ammonia:ferredoxin oxidoreductase, EC 1.7.7.1
   7 H(+) + nitrite + 6 reduced ferredoxin <=> NH4(+) + 6 oxidized ferredoxin + 2 H2O  (intracellular)
   Genes: nirB [STM3474] or nirD [STM3475] or nrfA [STM4277]

10. ammonia:ferricytochrome-c oxidoreductase, EC 1.7.2.2
   6 H(+) + nitrite + 6 ferrocytochrome c <=> NH4(+) + 2 H2O + 6 ferricytochrome c  (intracellular)
   Genes: nrfA [STM4277] or nirB [STM3474] or nirD [STM3475]

11. NIRBD-RXN.c, EC 1.6.6.-, 1.7.1.4
   5 H(+) + 3 NADH(2-) + nitrite <=> NH4(+) + 2 H2O + 3 NAD(+)  (intracellular)
   Genes: nirB [STM3474] or nirD [STM3475] or nrfA [STM4277]

12. nitrite:NAD+ oxidoreductase, EC 1.17.3.2, 1.7.1.1, 1.7.1.2
   H(+) + NADH(2-) + nitrate <=> nitrite + H2O + NAD(+)  (intracellular)
   Genes: narZ [STM1577] or narY [STM1578] or narW [STM1579] or narV [STM1580] or narI [STM1761] or narJ [STM1762] or narH [STM1763] or narG [STM1764] or napB [STM2256] or napA [STM2259] or MetaCyc_GH9O_731_MONOMER

13. ammonia:NAD+ oxidoreductase, EC 1.7.1.10, 1.7.99.1
   2 H(+) + NADH(2-) + hydroxylamine <=> NH4(+) + H2O + NAD(+)  (intracellular)
   Genes: MetaCyc_GH9O_2584_MONOMER

14. Nitrite reductase (NAD(P)H), EC 1.7.1.4
   5 H(+) + nitrite + 3 NADPH <=> NH4(+) + 2 H2O + 3 NADP(+)  (intracellular)
   Genes: nirB [STM3474] or nirD [STM3475] or nrfA [STM4277] or MetaCyc_GH9O_4314_MONOMER

15. nitrite:NADP+ oxidoreductase, EC 1.7.1.1, 1.7.1.2, 1.7.1.3
   H(+) + nitrate + NADPH <=> nitrite + H2O + NADP(+)  (intracellular)
   Genes: narZ [STM1577] or narY [STM1578] or narW [STM1579] or narV [STM1580] or narI [STM1761] or narJ [STM1762] or narH [STM1763] or narG [STM1764] or napB [STM2256] or napA [STM2259] or MetaCyc_GH9O_731_MONOMER

16. nitrous-oxide:NADP+ oxidoreductase, EC 1.7.1.14, 1.7.2.5
   H2O + NADP(+) + dinitrogen oxide <=> H(+) + 2 nitric oxide + NADPH  (intracellular)
   Genes: MetaCyc_GH9O_3524_MONOMER

17. nitrite:acceptor oxidoreductase, EC 1.7.99.4
   nitrite + H2O + an oxidized electron acceptor <=> nitrate + AH2  (intracellular)
   Genes: narZ [STM1577] or narY [STM1578] or narW [STM1579] or narV [STM1580] or narI [STM1761] or narJ [STM1762] or narH [STM1763] or narG [STM1764] or napB [STM2256] or napA [STM2259] or MetaCyc_GH9O_731_MONOMER

18. Reduced flavodoxin:dinitrogen oxidoreductase (ATP-hydrolysing), EC 1.19.6.1
   H2O + ATP + 6 a reduced flavodoxin + dinitrogen <=> 2 NH4(+) + 6 an oxidized flavodoxin + ADP + phosphate  (intracellular)
   Genes: fldA [STM0694]

19. Carbon-dioxide:ammonia ligase (ADP-forming,carbamate-phosphorylating), EC 6.3.4.16
   3 H(+) + carbamoyl phosphate(2-) + 2 ADP + phosphate <=> CO(2) + NH4(+) + H2O + 2 ATP  (intracellular)
   Genes: arcC [STM0532] or STM4466 or MetaCyc_GH9O_81_MONOMER or MetaCyc_GH9O_82_MONOMER

20. carbonate hydro-lyase (carbon-dioxide-forming), EC 1.6.5.4, 4.2.1.1
   H(+) + bicarbonate <=> CO(2) + H2O  (intracellular)
   Genes: PSLT046 or yadF [STM0171] or MetaCyc_GH9O_209_MONOMER

21. ATP:carbamate phosphotransferase, EC 2.7.2.2, 6.3.4.16
   ATP + carbamate <=> carbamoyl phosphate(2-) + ADP  (intracellular)
   Genes: arcC [STM0532] or STM4466

Genes: gltB, gltD, aspC, gdhA, STM1795, asnB, MetaCyc_GH9O_4143_MONOMER, MetaCyc_GH9O_4144_MONOMER, MetaCyc_GH9O_2041_MONOMER, glnA, yneH, MetaCyc_GH9O_4960_MONOMER, narZ, narY, narW, narV, narI, narJ, narH, narG, napB, napA, MetaCyc_GH9O_731_MONOMER, nrfA, nirB, nirD, MetaCyc_GH9O_4314_MONOMER, PSLT046, yadF, MetaCyc_GH9O_209_MONOMER, arcC, STM4466, fldA, MetaCyc_GH9O_81_MONOMER, MetaCyc_GH9O_82_MONOMER, MetaCyc_GH9O_3524_MONOMER, MetaCyc_GH9O_2584_MONOMER

Subsystem: Nitrogen metabolism